Propanoate metabolism in Lachnoclostridium nov ERR1203968
Subsystem of AGORA2 Lachnoclostridium nov ERR1203968, a genome-scale metabolic model of Lachnoclostridium nov ERR1203968, version 2.01. It holds 3 reactions and 3 genes.
Reactions are grouped by the subsystem they have in other AGORA2 strains.

reaction | equation | compartment | EC | gene rule | PMID
2-Oxobutanoate formate lyase | 2-Oxobutanoate + CoA => Formate + Propanoyl-CoA | cytoplasm | 2.3.1.54 | ERR1203968.contigs.RAST.CDS.3339 | -
Phosphate acetyltransferase | phosphate + Propanoyl-CoA => CoA + Propanoyl phosphate | cytoplasm | 2.3.1.8 | ERR1203968.contigs.RAST.CDS.2699 | -
Propionate kinase | ADP + Propanoyl phosphate <=> ATP + Propionate | cytoplasm | 2.7.2.1 | ERR1203968.contigs.RAST.CDS.2698 | -

Genes: ERR1203968.contigs.RAST.CDS.3339, ERR1203968.contigs.RAST.CDS.2698, ERR1203968.contigs.RAST.CDS.2699